Path2Models BMID000000141201: Biosynthesis of vancomycin group antibiotics
Organism: Oscillibacter valericigenes (strain DSM 18026 / NBRC 101213 / Sjm18-20)
1 reaction and 1 gene.
The model assigns no subsystems; reactions are grouped by the KEGG pathway of their KEGG reaction, so a group may be only a fragment of its pathway. Arrows are two-way because the pipeline did not curate directions.

1. dTDPglucose 4,6-hydro-lyase (MNXR5009_i), EC 4.2.1.46
   H2O + dTDP-4-dehydro-6-deoxy-alpha-D-glucose <-> dTDP-alpha-D-glucose  (intracellular)
   Genes: OBV_05410
   KEGG R06513